Pentose phosphate pathway in Enterococcus avium ATCC 14025
Subsystem of AGORA 1.03 Enterococcus avium ATCC 14025, a genome-scale metabolic model of Enterococcus avium ATCC 14025. It holds 26 reactions and 69 genes.

1. Deoxyribokinase, EC 2.7.1.15
   ATP + 2-deoxy-D-ribose => 2-deoxy-D-ribose 5-phosphate(2-) + ADP + H+  (cytosol)
   Genes: g.29873.CDS.502 or g.29873.CDS.3226 or g.29873.CDS.370

2. 2-Deoxy-D-ribose-5-phosphate acetaldehyde-lyase
   2-deoxy-D-ribose 5-phosphate(2-) <=> acetaldehyde + Glyceraldehyde 3-phosphate  (cytosol)
   Genes: g.29873.CDS.4385 or g.29873.CDS.1771 or g.29873.CDS.1677 or g.29873.CDS.4348 or g.29873.CDS.820

3. 2-dehydro-3-deoxy-D-gluconate-6-phosphate
   2-Dehydro-3-deoxy-D-gluconate 6-phosphate <=> Glyceraldehyde 3-phosphate + pyruvate  (cytosol)
   Genes: 1140002.3.peg.4157 or 1140002.3.peg.4207 or 1140002.3.peg.4396 or 1140002.3.peg.4575 or 1140002.3.peg.631

4. Transaldolase, EC 2.2.1.2
   Glyceraldehyde 3-phosphate + Sedoheptulose 7-phosphate <=> D-Erythrose 4-phosphate + D-Fructose 6-phosphate  (cytosol)
   Genes: 1140002.3.peg.1154 or 1140002.3.peg.154 or 1140002.3.peg.261 or 1140002.3.peg.27 or 1140002.3.peg.3148 or 1140002.3.peg.4112

5. Sedoheptulose 1,7-bisphosphate D-glyceraldehyde-3-phosphate-lyase, EC 4.1.2, 4.1.2.13
   Sedoheptulose 1,7-bisphosphate <=> Dihydroxyacetone phosphate + D-Erythrose 4-phosphate  (cytosol)
   Genes: g.29873.CDS.3714 or g.29873.CDS.4434 or g.29873.CDS.3998 or g.29873.CDS.452 or g.29873.CDS.1866 or g.29873.CDS.485 or g.29873.CDS.1632 or g.29873.CDS.4197 or g.29873.CDS.2170 or g.29873.CDS.4445

6. Transketolase, EC 2.2.1.1
   D-Erythrose 4-phosphate + D-xylulose 5-phosphate(2-) <=> D-Fructose 6-phosphate + Glyceraldehyde 3-phosphate  (cytosol)
   Genes: 1140002.3.peg.161 or 1140002.3.peg.1614 or 1140002.3.peg.1615 or 1140002.3.peg.162 or 1140002.3.peg.2293 or 1140002.3.peg.43 or 1140002.3.peg.820 or 1140002.3.peg.821

7. Transketolase, EC 2.2.1.1
   alpha-D-Ribose 5-phosphate + D-xylulose 5-phosphate(2-) <=> Glyceraldehyde 3-phosphate + Sedoheptulose 7-phosphate  (cytosol)
   Genes: 1140002.3.peg.161 or 1140002.3.peg.1614 or 1140002.3.peg.1615 or 1140002.3.peg.162 or 1140002.3.peg.2293 or 1140002.3.peg.43 or 1140002.3.peg.820 or 1140002.3.peg.821

8. ATPSedoheptulose 7-phosphate 1-phosphotransferase, EC 2.7.1, 2.7.1.11
   ATP + Sedoheptulose 7-phosphate => ADP + H+ + Sedoheptulose 1,7-bisphosphate  (cytosol)
   Genes: g.29873.CDS.2316 or (g.29873.CDS.676 or g.29873.CDS.1728)

9. 2-Deoxy-D-Ribose 1-Phosphate 1, 5-Phosphomutase Ec:5.4.2.7
   2-Deoxy-D-ribose 1-phosphate <=> 2-deoxy-D-ribose 5-phosphate(2-)  (cytosol)
   Genes: g.29873.CDS.4536

10. beta-D-Glucose-6-phosphateNADP+ 1-oxoreductase, EC 1.1.1.363, 1.1.1.49
   beta-D-glucose 6-phosphate + NADP+ <=> 6-phospho-D-glucono-1,5-lactone + H+ + NADPH  (cytosol)
   Genes: 1140002.3.peg.2723

11. Glucose 6-Phosphate Dehydrogenase, EC 1.1.1.363, 1.1.1.49
   D-Glucose 6-phosphate + NADP+ <=> 6-phospho-D-glucono-1,5-lactone + H+ + NADPH  (cytosol)
   Genes: 1140002.3.peg.2723

12. 6-Phosphogluconolactonase, EC 3.1.1.31
   6-phospho-D-glucono-1,5-lactone + H2O => 6-Phospho-D-gluconate + H+  (cytosol)
   Genes: 1140002.3.peg.2599

13. Phosphogluconate Dehydrogenase, EC 1.1.1.351, 1.1.1.44
   6-Phospho-D-gluconate + NADP+ => CO2 + NADPH + D-ribulose 5-phosphate(2-)  (cytosol)
   Genes: 1140002.3.peg.4444

14. Ribulose 5-Phosphate 3-Epimerase, EC 5.1.3.1
   D-ribulose 5-phosphate(2-) <=> D-xylulose 5-phosphate(2-)  (cytosol)
   Genes: (g.29873.CDS.2514 or g.29873.CDS.4237 or g.29873.CDS.847 or g.29873.CDS.4132) or g.29873.CDS.2443

15. D-Xylulose 5-phosphate D-glyceraldehyde-3-phosphate-lyase
   phosphate + D-xylulose 5-phosphate(2-) => Acetyl phosphate + Glyceraldehyde 3-phosphate + H2O  (cytosol)
   Genes: g.29873.CDS.827 or g.29873.CDS.1571

16. Ribose-5-Phosphate Isomerase, EC 5.3.1.6
   alpha-D-Ribose 5-phosphate <=> D-ribulose 5-phosphate(2-)  (cytosol)
   Genes: 1140002.3.peg.1521 or 1140002.3.peg.153 or 1140002.3.peg.25

17. phosphogluconate dehydrogenase, NAD-dependent
   6-Phospho-D-gluconate + NAD+ => CO2 + NADH + D-ribulose 5-phosphate(2-)  (cytosol)
   Genes: g.29873.CDS.2047

18. gluconokinase, EC 2.7.1.12
   ATP + D-gluconate => 6-Phospho-D-gluconate + ADP + H+  (cytosol)
   Genes: g.29873.CDS.4291 or g.29873.CDS.4291

19. beta-D-Glucose:NAD+ 1-oxoreductase
   beta D-glucose + NAD+ <=> Gluconolactone + H+ + NADH  (cytosol)
   Genes: 1140002.3.peg.936

20. beta-D-Glucose:NADP+ 1-oxoreductase
   beta D-glucose + NADP+ <=> Gluconolactone + H+ + NADPH  (cytosol)
   Genes: 1140002.3.peg.936

21. Phosphopentomutase, EC 5.4.2, 5.4.2.2, 5.4.2.7
   alpha-D-Ribose 1-phosphate <=> alpha-D-Ribose 5-phosphate  (cytosol)
   Genes: g.29873.CDS.4536 or (g.29873.CDS.2108 or g.29873.CDS.3688 or g.29873.CDS.3600 or g.29873.CDS.1814 or g.29873.CDS.3543)

22. Phosphoribosylpyrophosphate Synthetase, EC 2.7.6.1
   ATP + alpha-D-Ribose 5-phosphate <=> AMP + H+ + 5-Phospho-alpha-D-ribose 1-diphosphate  (cytosol)
   Genes: g.29873.CDS.3584 or g.29873.CDS.732

23. Ribokinase, EC 2.7.1.15
   ATP + D-ribose => ADP + H+ + alpha-D-Ribose 5-phosphate  (cytosol)
   Genes: g.29873.CDS.370 or g.29873.CDS.3226 or g.29873.CDS.502

24. D-Ribulokinase
   ATP + D-ribulose => ADP + H+ + D-ribulose 5-phosphate(2-)  (cytosol)
   Genes: g.29873.CDS.1544 or g.29873.CDS.4351

25. L-ribulokinase (L-ribulose), EC 2.7.1.16
   ATP + L-Ribulose => ADP + H+ + L-Ribulose 5-phosphate  (cytosol)
   Genes: g.29873.CDS.1544

26. Xylulokinase, EC 2.7.1.17
   ATP + D-xylulose => ADP + H+ + D-xylulose 5-phosphate(2-)  (cytosol)
   Genes: g.29873.CDS.1034 or g.29873.CDS.2993 or g.29873.CDS.922

Genes: g.29873.CDS.502, g.29873.CDS.3226, g.29873.CDS.370, g.29873.CDS.4385, g.29873.CDS.1771, g.29873.CDS.1677, g.29873.CDS.4348, g.29873.CDS.820, 1140002.3.peg.4157, 1140002.3.peg.4207, 1140002.3.peg.4396, 1140002.3.peg.4575, 1140002.3.peg.631, g.29873.CDS.3714, g.29873.CDS.4434, g.29873.CDS.3998, g.29873.CDS.452, g.29873.CDS.1866, g.29873.CDS.485, g.29873.CDS.1632, g.29873.CDS.4197, g.29873.CDS.2170, g.29873.CDS.4445, 1140002.3.peg.2723, 1140002.3.peg.4444, g.29873.CDS.2047, g.29873.CDS.4291, 1140002.3.peg.936, g.29873.CDS.2316, g.29873.CDS.676, g.29873.CDS.1728, 1140002.3.peg.2599, g.29873.CDS.4536, g.29873.CDS.2108, g.29873.CDS.3688, g.29873.CDS.3600, g.29873.CDS.1814, g.29873.CDS.3543, g.29873.CDS.3584, g.29873.CDS.732, g.29873.CDS.1544, g.29873.CDS.4351, g.29873.CDS.2514, g.29873.CDS.4237, g.29873.CDS.847, g.29873.CDS.4132, g.29873.CDS.2443, 1140002.3.peg.1521, 1140002.3.peg.153, 1140002.3.peg.25, 1140002.3.peg.1154, 1140002.3.peg.154, 1140002.3.peg.261, 1140002.3.peg.27, 1140002.3.peg.3148, 1140002.3.peg.4112, 1140002.3.peg.161, 1140002.3.peg.1614, 1140002.3.peg.1615, 1140002.3.peg.162, 1140002.3.peg.2293, 1140002.3.peg.43, 1140002.3.peg.820, 1140002.3.peg.821, g.29873.CDS.827, g.29873.CDS.1571, g.29873.CDS.1034, g.29873.CDS.2993, g.29873.CDS.922